One subsystem of 380_genome (pavan-kumar-s/community_modelling), a genome-scale metabolic model of an organism or community that the file does not name: 7 reactions and 93 genes.

1. ATP phosphohydrolase (protein-secreting), EC 7.1.2.2, 3.6.3.14
   H2O + ATP → Phosphate + H+ + ADP  (cytosol)
   Genes: ((NODE_1_793137_791947 or NODE_11_57985_59487 or NODE_11_22322_23809 or NODE_11_97352_98728 or NODE_2_499233_497476 or NODE_26_8751_9941 or NODE_5_7796_6477 or NODE_6_68014_69222) and (NODE_1_791017_789713 or NODE_11_24886_26184 or NODE_11_59619_60899 or NODE_2_497371_496094 or NODE_26_10808_12175) and NODE_1_818367_819257 and (NODE_1_319822_321585 or NODE_1_318039_319757 or NODE_1_40154_38355 or NODE_1_90201_88693 or NODE_1_703191_701707 or NODE_1_671482_670004 or NODE_1_480181_478697 or NODE_1_38240_36612 or NODE_1_872211_870745 or NODE_1_347871_347203 or NODE_1_134862_131746 or NODE_1_519951_518290 or NODE_10_41057_39264 or NODE_10_50563_48800 or NODE_10_98333_96888 or NODE_10_39194_37530 or NODE_10_9168_7666 or NODE_10_48542_47061 or NODE_10_104837_103296 or NODE_11_120997_122514 or NODE_12_94676_96124 or NODE_12_101315_102787 or NODE_12_65295_66770 or NODE_14_53775_52228 or NODE_17_44789_43515 or NODE_18_2139_1429 or NODE_2_453639_455090 or NODE_2_101595_100075 or NODE_2_103558_101828 or NODE_2_362131_363606 or NODE_2_325750_327204 or NODE_2_227491_226742 or NODE_2_285834_287279 or NODE_2_205476_204007 or NODE_2_5587_4916 or NODE_2_293867_293220 or NODE_20_25082_23565 or NODE_23_23536_25281 or NODE_23_25316_27166 or NODE_23_5281_6741 or NODE_23_18016_18723 or NODE_25_9701_7974 or NODE_25_11451_9721 or NODE_3_290582_292051 or NODE_3_225357_226814 or NODE_3_135743_137209 or NODE_3_371250_372002 or NODE_4_9978_10901 or NODE_4_39531_41180 or NODE_4_237759_239261 or NODE_4_225006_225839 or NODE_5_71186_69249 or NODE_5_141706_143445 or NODE_5_15883_14294 or NODE_5_139982_141685 or NODE_5_214439_212973 or NODE_6_144237_145664 or NODE_6_279086_279808 or NODE_6_294856_296343 or NODE_7_124177_125658 or NODE_7_133953_135404 or NODE_7_265999_267426 or NODE_8_24412_22943 or NODE_8_190362_188869 or NODE_8_46303_44795 or NODE_8_108371_107574 or NODE_9_158315_160075 or NODE_9_156688_158190) and NODE_11_56469_57437 and (NODE_11_61107_61601 or NODE_2_495998_495384) and NODE_14_28639_27899 and NODE_3_445771_442958 and NODE_3_150054_151622 and NODE_3_148459_149937 and NODE_4_177010_175964 and NODE_5_91972_90746) or NODE_3_476502_477182

2. UDP-N-acetyl-D-glucosamine 2-epimerase, EC 5.1.3.14
   H2O + UDP-N-acetylglucosamine → UDP + N-Acetyl-D-mannosamine  (cytosol)
   Genes: NODE_6_33917_32829

3. UDP-N-acetyl-D-glucosamine 2-epimerase, EC 5.1.3.14
   UDP-N-acetylglucosamine ⇌ UDP-N-acetyl-D-mannosamine  (cytosol)
   Genes: NODE_6_33917_32829

4. N-acetyl-D-mannosamine N-acetylmannosaminohydrolase, EC 5.1.3.14
   H2O + UDP-N-acetyl-D-mannosamine → UDP + N-Acetyl-D-mannosamine  (cytosol)
   Genes: NODE_6_33917_32829

5. Teichoic acid (unsubstituted) export, EC 7.5.2.4, 3.6.3.40
   Prenol-45n teichoic acid + Peptidoglycan polymer (n-1 subunits) ⇌ H+ + Undecaprenylphosphate + glycerol teichoic acid (n=45), linked, unsubstituted  (cytosol)
   Genes: NODE_3_476502_477182

6. Teichoic acid (glucose substituted) export, EC 7.5.2.4, 3.6.3.40
   Peptidoglycan polymer (n-1 subunits) + Prenol-45n teichoic acid-glucose substituted ⇌ H+ + Undecaprenylphosphate + glycerol teichoic acid (n=45), linked, glucose substituted  (cytosol)
   Genes: NODE_3_476502_477182

7. Teichoic acid (D-alanine substituted) export, EC 7.5.2.4, 3.6.3.40
   Peptidoglycan polymer (n-1 subunits) + Prenol-45n teichoic acid-alanine substituted ⇌ H+ + Undecaprenylphosphate + glycerol teichoic acid (n=45), linked, D-ala substituted  (cytosol)
   Genes: NODE_3_476502_477182

Genes: NODE_1_793137_791947, NODE_11_57985_59487, NODE_11_22322_23809, NODE_11_97352_98728, NODE_2_499233_497476, NODE_26_8751_9941, NODE_5_7796_6477, NODE_6_68014_69222, NODE_1_791017_789713, NODE_11_24886_26184, NODE_11_59619_60899, NODE_2_497371_496094, NODE_26_10808_12175, NODE_1_818367_819257, NODE_1_319822_321585, NODE_1_318039_319757, NODE_1_40154_38355, NODE_1_90201_88693, NODE_1_703191_701707, NODE_1_671482_670004, NODE_1_480181_478697, NODE_1_38240_36612, NODE_1_872211_870745, NODE_1_347871_347203, NODE_1_134862_131746, NODE_1_519951_518290, NODE_10_41057_39264, NODE_10_50563_48800, NODE_10_98333_96888, NODE_10_39194_37530, NODE_10_9168_7666, NODE_10_48542_47061, NODE_10_104837_103296, NODE_11_120997_122514, NODE_12_94676_96124, NODE_12_101315_102787, NODE_12_65295_66770, NODE_14_53775_52228, NODE_17_44789_43515, NODE_18_2139_1429, NODE_2_453639_455090, NODE_2_101595_100075, NODE_2_103558_101828, NODE_2_362131_363606, NODE_2_325750_327204, NODE_2_227491_226742, NODE_2_285834_287279, NODE_2_205476_204007, NODE_2_5587_4916, NODE_2_293867_293220, NODE_20_25082_23565, NODE_23_23536_25281, NODE_23_25316_27166, NODE_23_5281_6741, NODE_23_18016_18723, NODE_25_9701_7974, NODE_25_11451_9721, NODE_3_290582_292051, NODE_3_225357_226814, NODE_3_135743_137209, NODE_3_371250_372002, NODE_4_9978_10901, NODE_4_39531_41180, NODE_4_237759_239261, NODE_4_225006_225839, NODE_5_71186_69249, NODE_5_141706_143445, NODE_5_15883_14294, NODE_5_139982_141685, NODE_5_214439_212973, NODE_6_144237_145664, NODE_6_279086_279808, NODE_6_294856_296343, NODE_7_124177_125658, NODE_7_133953_135404, NODE_7_265999_267426, NODE_8_24412_22943, NODE_8_190362_188869, NODE_8_46303_44795, NODE_8_108371_107574, NODE_9_158315_160075, NODE_9_156688_158190, NODE_11_56469_57437, NODE_11_61107_61601, NODE_2_495998_495384, NODE_14_28639_27899, NODE_3_445771_442958, NODE_3_150054_151622, NODE_3_148459_149937, NODE_4_177010_175964, NODE_5_91972_90746, NODE_3_476502_477182, NODE_6_33917_32829

Subsystem: poly(ribitol phosphate) wall teichoic acid biosynthesis II (S. aureus)